One subsystem of Model Exported from COBRA Toolbox (emilpaulitz/PCM), a genome-scale metabolic model of an organism or community that the file does not name: 13 reactions and 2 genes.

1. phylloquinone:oxidized-dithiothreitol oxidoreductase, EC 1.17.4.4
   Dithiothreitol + Vitamin K1 epoxide + 0.447453 prot_standard → H2O, water + Oxidized dithiothreitol + Phylloquinone  (chloroplast)

2. 1,4-dihydroxy-2-naphthoyl-CoA hydrolase, EC 3.1.2.28
   H2O, water + 1,4-Dihydroxy-2-naphthoyl-CoA + 0.447453 prot_standard → 4 H+, proton + 1,4-Dihydroxy-2-naphthoate + CoA  (chloroplast)

3. O-succinylbenzoate:CoA ligase (AMP-forming), EC 6.2.1.26
   Adenosine 5-triphosphate + 3 H+, proton + 2-Succinylbenzoate + CoA + 6.56457 prot_Q8VYJ1 → Adenosine 5-monophosphate + Diphosphate, Pyrophosphate + 2-Succinylbenzoyl-CoA  (chloroplast)
   Genes: At1g30520
   Note: Imported from aragem model, gpr from Uniprot

4. 4-(2-carboxyphenyl)-4-oxobutanoyl-CoA dehydratase (cyclizing), EC 4.1.3.36
   2-Succinylbenzoyl-CoA + 0.447453 prot_standard → H2O, water + 1,4-Dihydroxy-2-naphthoyl-CoA  (chloroplast)
   Note: Evidence and GPR from Uniprot or BRENDA

5. (reversible)
   2 H2O, water + 2 2-Carboxy-1,4-naphthoquinone + 0.447453 prot_standard → O2, oxygen + 2 1,4-Dihydroxy-2-naphthoate  (chloroplast)
   Note: Modified to account for stoichiometry; Mechanism unknown

6. peptidyl-glutamate 4-carboxylase (2-methyl-3-phytyl-1,4-naphthoquinone-epoxidizing), EC 4.1.1.90
   O2, oxygen + Phylloquinol + Gla protein precursor + CO2, carbon dioxide + 0.447453 prot_standard → H2O, water + Vitamin K1 epoxide + Gla protein  (chloroplast)

7. recycling of Gla protein precursor; mechanism unknown; required for phylloquinone biosynthesis
   Gla protein + 0.447453 prot_standard → Gla protein precursor + CO2, carbon dioxide  (chloroplast)

8. R12254
   O2, oxygen + 2 1,4-Dihydroxy-2-naphthoate + 0.447453 prot_standard → 2 H2O, water + 2 2-Carboxy-1,4-naphthoquinone  (chloroplast)
   Note: Modified to account for stoichiometry; Mechanism unknown

9. 1,4-dihydroxy-2-naphthoyl-CoA hydrolase (reversible), EC 3.1.2.28
   4 H+, proton + 1,4-Dihydroxy-2-naphthoate + CoA + 0.447453 prot_standard → H2O, water + 1,4-Dihydroxy-2-naphthoyl-CoA  (chloroplast)

10. 2-succinyl-5-enolpyruvyl-6-hydroxy-3-cyclohexene-1-carboxylate synthase, EC 2.2.1.9
   alpha-Ketoglutarate, 2-Oxoglutarate + 2 H+, proton + Isochorismate + 1056.57 prot_Q15KI9 → 2-Succinyl-5-enolpyruvyl-6-hydroxy-3-cyclohexene-1-carboxylate + CO2, carbon dioxide  (chloroplast)
   Genes: At1g68890/At1g68900
   Note: Imported from aragem model, gpr from Uniprot

11. 2-succinyl-6-hydroxy-2,4-cyclohexadiene-1-carboxylate synthase, EC 4.2.99.20
   2-Succinyl-5-enolpyruvyl-6-hydroxy-3-cyclohexene-1-carboxylate + 0.316337 prot_Q15KI9 → Pyruvate + H+, proton + (1R,6R)-6-Hydroxy-2-succinylcyclohexa-2,4-diene-1-carboxylate  (chloroplast)
   Genes: At1g68890/At1g68900
   Note: Imported from aragem model, gpr from Uniprot

12. dithiothreitol reductase; mechanism unknown; required forphylloquinone biosynthesis
   NADPH + H+, proton + Oxidized dithiothreitol + 0.447453 prot_standard → NADP+ + Dithiothreitol  (chloroplast)

13. (1R,6R)-6-hydroxy-2-succinylcyclohexa-2,4-diene-1-carboxylate hydrolyase (2-succinylbenzoate-forming), EC 4.2.1.113
   (1R,6R)-6-Hydroxy-2-succinylcyclohexa-2,4-diene-1-carboxylate + 0.433019 prot_Q15KI9 → H2O, water + 2-Succinylbenzoate  (chloroplast)
   Genes: At1g68890/At1g68900
   Note: Imported from aragem model, gpr from Uniprot

Subsystem: Phylloquinone biosynthesis